Cardiolipin Biosynthesis CL(20:3(11Z,14Z,17Z)/16:0/14:0/20:2(11Z,14Z)) (SMP0312417)

Organism: Mus musculus
Category: Metabolite Pathway / Metabolic

Summary
Cardiolipin (CL) is an important component of the inner mitochondrial membrane where it constitutes about 20% of the total lipid composition. It is essential for the optimal function of numerous enzymes that are involved in mitochondrial energy metabolism (Wikipedia). Cardiolipin biosynthesis occurs mainly in the mitochondria, but there also exists an alternative synthesis route for CDP-diacylglycerol that takes place in the endoplasmic reticulum. This second route may supplement this pathway. All membrane-localized enzymes are coloured dark green in the image. First, dihydroxyacetone phosphate (or glycerone phosphate) from glycolysis is used by the cytosolic enzyme glycerol-3-phosphate dehydrogenase [NAD(+)] to synthesize sn-glycerol 3-phosphate. Second, the mitochondrial outer membrane enzyme glycerol-3-phosphate acyltransferase esterifies an acyl-group to the sn-1 position of sn-glycerol 3-phosphate to form 1-acyl-sn-glycerol 3-phosphate (lysophosphatidic acid or LPA). Third, the enzyme 1-acyl-sn-glycerol-3-phosphate acyltransferase converts LPA into phosphatidic acid (PA or 1,2-diacyl-sn-glycerol 3-phosphate) by esterifying an acyl-group to the sn-2 position of the glycerol backbone. PA is then transferred to the inner mitochondrial membrane to continue cardiolipin synthesis. Fourth, magnesium-dependent phosphatidate cytidylyltransferase catalyzes the conversion of PA into CDP-diacylglycerol. Fifth, CDP-diacylglycerol--glycerol-3-phosphate 3-phosphatidyltransferase synthesizes phosphatidylglycerophosphate (PGP). Sixth, phosphatidylglycerophosphatase and protein-tyrosine phosphatase dephosphorylates PGP to form phosphatidylglycerol (PG). Last, cardiolipin synthase catalyzes the synthesis of cardiolipin by transferring a phosphatidyl group from a second CDP-diacylglycerol to PG. It requires a divalent metal cation cofactor.

Reactions among these elements
1. Dihydroxyacetone phosphate + NADH => Glycerol 3-phosphate + NAD; catalysed by Glycerol-3-phosphate dehydrogenase [NAD(+)], cytoplasmic (Gpd1)

Proteins
Glycerol-3-phosphate dehydrogenase [NAD(+)], cytoplasmic (Gpd1, P13707); Glycerol-3-phosphate dehydrogenase [NAD(+)], cytoplasmic (Gpd1, Q5DTS5); 1-Acyl-sn-glycerol-3-phosphate acyltransferase epsilon (Agpat5, Q9D1E8); 1-acyl-sn-glycerol-3-phosphate acyltransferase epsilon (Agpat5, Q8CGN6); Phosphatidate cytidylyltransferase 2 (Cds2, Q99L43); Phosphatidate cytidylyltransferase 2 (Cds2, Q6NSU1); CDP-diacylglycerol--glycerol-3-phosphate 3-phosphatidyltransferase, mitochondrial (Pgs1, Q8BHF7); CDP-diacylglycerol--glycerol-3-phosphate 3-phosphatidyltransferase, mitochondrial (Pgs1, Q8R4R7); Phosphatidylglycerophosphatase and protein-tyrosine phosphatase 1 (Ptpmt1, Q66GT5); Phosphatidylglycerophosphatase and protein-tyrosine phosphatase 1 (Ptpmt1, Q9D622); Glycerol-3-phosphate acyltransferase; Cardiolipin synthase

Genes in the diagram
Gpam, Crls1

Metabolites
Coenzyme A; Cytidine monophosphate; Cytidine triphosphate; Dihydroxyacetone phosphate; Eicosatrienoyl-CoA; Glycerol 3-phosphate; Hydrogen Ion; NAD; NADH; PG(16:0/16:0); Phosphate; Pyrophosphate; Water

References
PMID 3027100, PMID 3755721, PMID 3015943, PMID 1721057, PMID 16682971, PMID 16141072